Benzoxazinoid biosynthesis in Prochlorococcus marinus (strain MIT 9211)
Subsystem of Path2Models BMID000000140380, a genome-scale metabolic model of Prochlorococcus marinus (strain MIT 9211). It holds 1 reaction and 1 gene.
The model assigns no subsystems; reactions are grouped by the KEGG pathway of their KEGG reaction, so a group may be only a fragment of its pathway. Arrows are two-way because the pipeline did not curate directions.

1. (1S,2R)-1-C-(indol-3-yl)glycerol 3-phosphate D-glyceraldehyde-3-phosphate-lyase, EC 4.1.2.8, 4.2.1.20
   indole + D-glyceraldehyde 3-phosphate <=> (1S,2R)-1-C-(indol-3-yl)glycerol 3-phosphate(2-)  (intracellular)
   Genes: P9211_05751